SRR9220693.asm1 (Gibbons-Lab/2021_microbiome_course_data): Cofactor and Prosthetic Group Metabolism
Organism: an organism or community that the file does not name
17 reactions and 16 genes.
The model file names no subsystems; reactions are grouped by the subsystem or pathway that their identifiers have in BiGG, VMH, KEGG or MetaCyc, so a group may be only a fragment of its pathway.

1. 4-(cytidine 5'-diphospho)-2-C-methyl-D-erythritol kinase (CDPMEK_1)
   4-(cytidine 5'-diphospho)-2-C-methyl-D-erythritol + ATP => 2-phospho-4-(cytidine 5'-diphospho)-2-C-methyl-D-erythritol + ADP + H+  (cytosol)
   Genes: k141_19_11

2. Dephospho-CoA kinase (DPCOAK_1)
   ATP + Dephospho-CoA => ADP + Coenzyme A + H+  (cytosol)
   Genes: k141_22_235

3. GTP cyclohydrolase II (GTPCII_1)
   GTP + 3 H2O => 2 5 Diamino 6 hydroxy 4 5 phosphoribosylamino pyrimidine + Formate + 2 H+ + Diphosphate  (cytosol)

4. ATP:GTP 3'-diphosphotransferase (GTPDPK_1), EC 2.7.6.5
   ATP + GTP => AMP + Guanosine 3'-diphosphate 5'-triphosphate + H+  (cytosol)
   Genes: k141_17_35 or k141_17_65
   Rhea 22088, 22089; KEGG R00429; MetaNetX MNXR100457

5. Hydroxymethylpyrimidine kinase (ATP) (HMPK1_1)
   4-Amino-5-hydroxymethyl-2-methylpyrimidine + ATP => 4-Amino-2-methyl-5-phosphomethylpyrimidine + ADP + H+  (cytosol)
   Genes: k141_17_185

6. Lipoate-ATP adenylate transferase (LIPATPT_2)
   ATP + H+ + Lipoate => Lipoyl-AMP + Diphosphate  (cytosol)
   Genes: k141_5_50

7. NAD kinase (NADK_1)
   ATP + Nicotinamide adenine dinucleotide => ADP + Nicotinamide adenine dinucleotide phosphate + H+  (cytosol)
   Genes: k141_22_500

8. Phosphopantothenate-cysteine ligase (PPNCL2_1)
   D-4'-Phosphopantothenate + CTP + L-Cysteine => N-((R)-4-Phosphopantothenoyl)-L-cysteine + CMP + Diphosphate + H+  (cytosol)
   Genes: k141_22_10

9. Pyridoxal kinase (PYDXK_1)
   ATP + Pyridoxal => ADP + Pyridoxal 5'-phosphate + H+  (cytosol)
   Genes: k141_17_185

10. Riboflavin kinase (RBFK_1)
   ATP + Riboflavin C17H20N4O6 => ADP + FMN C17H19N4O9P + H+  (cytosol)
   Genes: k141_25_84

11. FMN adenylyltransferase (FMNAT_1)
   ATP + FMN C17H19N4O9P + H+ => Flavin adenine dinucleotide oxidized + Diphosphate  (cytosol)
   Genes: k141_25_84

12. Staphyloferrin A Mediated Iron Acquisition (SMIA1)
   Fe2+ + Staphyloferrin A <=> Iron bound extracellular staphyloferrin A  (extracellular space)
   Genes: k141_22_231

13. Staphyloferrin B Mediated Iron Acquisition (SMIB1)
   Fe2+ + Staphyloferrin B <=> Iron bound extracellular staphyloferrin B  (extracellular space)
   Genes: k141_22_231

14. Hydrogen peroxide reductase (thioredoxin) (THIORDXi), EC 1.11.1.15, 1.11.1.16
   Hydrogen peroxide + Reduced thioredoxin => 2 H2O + Oxidized thioredoxin  (cytosol)
   Genes: k141_10_1 or k141_22_489 or k141_5_41 or (k141_10_1 and k141_10_2) or (k141_10_1 and k141_5_41)
   MetaNetX MNXR104815

15. Glycine-cleavage complex (GCCa_1)
   GcvH N6-(lipoyl)lysine + Glycine + H+ => CO2 + S-Aminomethyldihydrolipoylprotein (gcvH)  (cytosol)
   Genes: k141_5_45

16. Glycine cleavage complex (GCCb_1)
   S-Aminomethyldihydrolipoylprotein (gcvH) + 5,6,7,8-Tetrahydrofolate => Dihydrolipolprotein (gcvH) + 5,10-Methylenetetrahydrofolate + Ammonium  (cytosol)
   Genes: k141_5_45

17. Glycine-cleavage complex (GCCc_1)
   Dihydrolipolprotein (gcvH) + Nicotinamide adenine dinucleotide <=> GcvH N6-(lipoyl)lysine + H+ + Nicotinamide adenine dinucleotide - reduced  (cytosol)
   Genes: k141_22_533 and k141_5_45

Genes: k141_19_11, k141_22_235, k141_25_84, k141_5_45, k141_22_533, k141_17_35, k141_17_65, k141_17_185, k141_5_50, k141_22_500, k141_22_10, k141_22_231, k141_10_1, k141_22_489, k141_5_41, k141_10_2